# De Novo Triacylglycerol Biosynthesis TG(18:2(9Z,12Z)/20:3(5Z,8Z,11Z)/20:3(8Z,11Z,14Z)) (SMP0066753, PW067763)

Organism: Mus musculus
Category: Metabolic
Propagated by homology from PW034162

## Summary
A triglyceride (TG, triacylglycerol, TAG, or triacylglyceride) is an ester derived from glycerol and three fatty acids. Triglycerides are the main constituents of body fat in humans and other animals, as well as vegetable fat. They are also present in the blood to enable the bidirectional transference of adipose fat and blood glucose from the liver, and are a major component of human skin oils (Wikipedia). De novo biosynthesis of triglycerides is also known as the phosphatidic acid pathway, and it is mainly associated with the liver and adipose tissue. All membrane-localized enzymes are coloured dark green in the image. First, dihydroxyacetone phosphate (or glycerone phosphate) from glycolysis is used by the cytosolic enzyme glycerol-3-phosphate dehydrogenase [NAD(+)] to synthesize sn-glycerol 3-phosphate. Second, the mitochondrial outer membrane enzyme glycerol-3-phosphate acyltransferase esterifies an acyl-group to the sn-1 position of sn-glycerol 3-phosphate to form 1-acyl-sn-glycerol 3-phosphate (lysophosphatidic acid or LPA). The next three steps are localized to the endoplasmic reticulum membrane. The enzyme 1-acyl-sn-glycerol-3-phosphate acyltransferase converts LPA into phosphatidic acid (1,2-diacyl-sn-glycerol 3-phosphate) by esterifying an acyl-group to the sn-2 position of the glycerol backbone. Next, magnesium-dependent phosphatidate phosphatase catalyzes the conversion of phosphatidic acid into diacylglycerol. Last, the enzyme diacylglycerol O-acyltransferase synthesizes triacylglycerol from diacylglycerol and a fatty acyl-CoA.

## Reactions
1. NADH + Dihydroxyacetone phosphate + Hydrogen Ion => NAD + Glycerol 3-phosphate; catalysed by Glycerol-3-phosphate dehydrogenase [NAD(+)], cytoplasmic (Gpd1)
2. Linoleoyl-CoA + Glycerol 3-phosphate => Coenzyme A + LPA(18:2(9Z,12Z)/0:0); catalysed by Glycerol-3-phosphate acyltransferase 1, mitochondrial (Gpam)
3. Transport: LPA(18:2(9Z,12Z)/0:0) [Mitochondrial Outer Membrane] => LPA(18:2(9Z,12Z)/0:0) [Endoplasmic Reticulum Membrane]
4. LPA(18:2(9Z,12Z)/0:0) + Meadoyl-CoA => Coenzyme A + PA(18:2(9Z,12Z)/20:3(5Z,8Z,11Z)); catalysed by 1-acyl-sn-glycerol-3-phosphate acyltransferase beta (Agpat2)
5. Water + PA(18:2(9Z,12Z)/20:3(5Z,8Z,11Z)) => Phosphate + DG(18:2(9Z,12Z)/20:3(5Z,8Z,11Z)/0:0); catalysed by Phosphatidate phosphatase LPIN1 (Lpin1)
6. Dihomo-gamma-Linolenoyl-CoA + DG(18:2(9Z,12Z)/20:3(5Z,8Z,11Z)/0:0) => Coenzyme A + TG(18:2(9Z,12Z)/20:3(5Z,8Z,11Z)/20:3(8Z,11Z,14Z)); catalysed by Diacylglycerol O-acyltransferase 1 (Dgat1)

## Linked pathways
Glycolysis via Dihydroxyacetone phosphate

## Proteins
Diacylglycerol O-acyltransferase 1 (Dgat1, Q9Z2A7); Glycerol-3-phosphate acyltransferase 1, mitochondrial (Gpam, Q61586); Phosphatidate phosphatase LPIN1 (Lpin1, Q91ZP3); 1-acyl-sn-glycerol-3-phosphate acyltransferase beta (Agpat2, Q8K3K7); Glycerol-3-phosphate dehydrogenase [NAD(+)], cytoplasmic (Gpd1, P13707)

## Metabolites
Coenzyme A; DG(18:2(9Z,12Z)/20:3(5Z,8Z,11Z)/0:0); Dihomo-gamma-Linolenoyl-CoA; Dihydroxyacetone phosphate; Glycerol 3-phosphate; Hydrogen Ion; LPA(18:2(9Z,12Z)/0:0); Linoleoyl-CoA; Meadoyl-CoA; NAD; NADH; PA(18:2(9Z,12Z)/20:3(5Z,8Z,11Z)); Phosphate; TG(18:2(9Z,12Z)/20:3(5Z,8Z,11Z)/20:3(8Z,11Z,14Z)); Water

## References
PMID 8944226